1496.32061.PATRIC.KEGGprot.bhi (csbl/cdifficile_diet_interactions): Riboflavin metabolism
Organism: an organism or community that the file does not name
10 reactions and 19 genes.
The model file names no subsystems; reactions are grouped by the subsystem or pathway that their identifiers have in BiGG, VMH, KEGG or MetaCyc, so a group may be only a fragment of its pathway.
Gene identifiers with a prefix, such as cdf:CD630_16980, appear to be sequence matches in KEGG and can belong to other species.

1. 3,4-Dihydroxy-2-butanone 4-phosphate synthase, EC 4.1.99.12
   D-Ribulose5-phosphate => Formate + H+ + 3-4-dihydroxy-2-butanone4-phosphate  (cytosol)
   Genes: cdf:CD630_16980 or euc:EC1_01490

2. 5-amino-6-(D-ribitylamino)uracil butanedionetransferase, EC 2.5.1.78
   4--1-D-Ribitylamino-5-aminouracil + 3-4-dihydroxy-2-butanone4-phosphate => 6-7-Dimethyl-8--1-D-ribityllumazine + 2 H2O + Phosphate + H+  (cytosol)
   Genes: euc:EC1_01480 or cdc:CD196_1620

3. 6,7-Dimethyl-8-(1-D-ribityl)lumazine:6,7-dimethyl-8-(1-D-ribityl), EC 2.5.1.9
   H+ + 2 6-7-Dimethyl-8--1-D-ribityllumazine => Riboflavin + 4--1-D-Ribitylamino-5-aminouracil  (cytosol)
   Genes: euc:EC1_01500 or cdf:CD630_16990

4. ATP:riboflavin 5'-phosphotransferase, EC 2.7.1.26
   ATP + Riboflavin <=> ADP + FMN  (cytosol)
   Genes: cdc:CD196_1177 or sbr:SY1_23010 or fsa:C5Q98_01020

5. Fmn Hydrolase, EC 3.1.3.-, 3.1.3.102, 3.1.3.2
   H2O + FMN => Riboflavin + Phosphate + H+  (cytosol)
   Genes: ebm:SG0102_09960 or erm:EYR00_04730

6. ATP:FMN adenylyltransferase, EC 2.7.7.2
   ATP + FMN => FAD + PPi  (cytosol)
   Genes: cdc:CD196_1177 or sbr:SY1_23010 or fsa:C5Q98_01020

7. GTP 7,8-8,9-dihydrolase (diphosphate-forming), EC 3.5.4.25
   3 H2O + GTP => 2,5-Diamino-6-(5'-phosphoribosylamino)-4-pyrimidineone + PPi + Formate + 3 H+  (cytosol)
   Genes: cdf:CD630_16980 or arn:CGK93_10245 or euc:EC1_01490

8. 2,5-Diamino-6-hydroxy-4-(5-phosphoribosylamino)-pyrimidine 2-aminohydrolase, EC 3.5.4.26
   H2O + H+ + 2,5-Diamino-6-(5'-phosphoribosylamino)-4-pyrimidineone => 5-Amino-6--5-phosphoribosylaminouracil + NH3  (cytosol)
   Genes: cdc:CD196_1623 or aarg:Aargi30884_20900

9. 5-Amino-6-(5-Phosphoribitylamino)Uracil:Nadp+ 1'-Oxidoreductase, EC 1.1.1.193
   NADP + 5-Amino-6--5-phosphoribitylaminouracil <=> NADPH + H+ + 5-Amino-6--5-phosphoribosylaminouracil  (cytosol)
   Genes: cdc:CD196_1623 or aarg:Aargi30884_20900

10. 5-amino-6-(5-phosphoribitylamino)uracil phosphatase, EC 3.1.3.-, 3.1.3.104
   5-Amino-6--5-phosphoribitylaminouracil + H2O => Phosphate + 4--1-D-Ribitylamino-5-aminouracil  (cytosol)
   Genes: ebm:SG0102_09960 or vhl:BME96_15615 or bha:BH0497 or erm:EYR00_04730 or fpd:CTM68_09610 or bso:BSNT_06749 or sje:AAV35_001515

Genes: euc:EC1_01480, cdc:CD196_1620, cdf:CD630_16980, euc:EC1_01490, arn:CGK93_10245, ebm:SG0102_09960, vhl:BME96_15615, bha:BH0497, erm:EYR00_04730, fpd:CTM68_09610, bso:BSNT_06749, sje:AAV35_001515, cdc:CD196_1623, aarg:Aargi30884_20900, cdc:CD196_1177, sbr:SY1_23010, fsa:C5Q98_01020, euc:EC1_01500, cdf:CD630_16990